Cardiolipin Biosynthesis CL(10:0/i-13:0/i-13:0/24:0) (PW182563)

Organism: Homo sapiens
Category: Metabolic

Summary
Cardiolipin (CL) is an important component of the inner mitochondrial membrane where it constitutes about 20% of the total lipid composition. It is essential for the optimal function of numerous enzymes that are involved in mitochondrial energy metabolism (Wikipedia). Cardiolipin biosynthesis occurs mainly in the mitochondria, but there also exists an alternative synthesis route for CDP-diacylglycerol that takes place in the endoplasmic reticulum. This second route may supplement this pathway. All membrane-localized enzymes are coloured dark green in the image. First, dihydroxyacetone phosphate (or glycerone phosphate) from glycolysis is used by the cytosolic enzyme glycerol-3-phosphate dehydrogenase [NAD(+)] to synthesize sn-glycerol 3-phosphate. Second, the mitochondrial outer membrane enzyme glycerol-3-phosphate acyltransferase esterifies an acyl-group to the sn-1 position of sn-glycerol 3-phosphate to form 1-acyl-sn-glycerol 3-phosphate (lysophosphatidic acid or LPA). Third, the enzyme 1-acyl-sn-glycerol-3-phosphate acyltransferase converts LPA into phosphatidic acid (PA or 1,2-diacyl-sn-glycerol 3-phosphate) by esterifying an acyl-group to the sn-2 position of the glycerol backbone. PA is then transferred to the inner mitochondrial membrane to continue cardiolipin synthesis. Fourth, magnesium-dependent phosphatidate cytidylyltransferase catalyzes the conversion of PA into CDP-diacylglycerol. Fifth, CDP-diacylglycerol--glycerol-3-phosphate 3-phosphatidyltransferase synthesizes phosphatidylglycerophosphate (PGP). Sixth, phosphatidylglycerophosphatase and protein-tyrosine phosphatase dephosphorylates PGP to form phosphatidylglycerol (PG). Last, cardiolipin synthase catalyzes the synthesis of cardiolipin by transferring a phosphatidyl group from a second CDP-diacylglycerol to PG. It requires a divalent metal cation cofactor.

Proteins
Glycerol-3-phosphate dehydrogenase [NAD(+)], cytoplasmic (GPD1, P21695); 1-Acyl-sn-glycerol-3-phosphate acyltransferase epsilon (AGPAT5, Q9NUQ2); Phosphatidate cytidylyltransferase 2 (CDS2, O95674); CDP-diacylglycerol--glycerol-3-phosphate 3-phosphatidyltransferase, mitochondrial (PGS1, Q32NB8); Phosphatidylglycerophosphatase and protein-tyrosine phosphatase 1 (PTPMT1, Q8WUK0); Cardiolipin synthase (CRLS1, Q9UJA2); Glycerol-3-phosphate acyltransferase

Genes in the diagram
GPAM

Metabolites
Coenzyme A; Cytidine monophosphate; Cytidine triphosphate; Decanoyl-CoA; Dihydroxyacetone phosphate; Glycerol 3-phosphate; Hydrogen Ion; Isotridecanoyl-CoA; LysoPA(10:0/0:0); NAD; NADH; PA(10:0/i-13:0); PG(16:0/16:0); Phosphate; Pyrophosphate; Water

Reactions among these elements
1. Dihydroxyacetone phosphate + NADH => Glycerol 3-phosphate + NAD; enzyme: Glycerol-3-phosphate dehydrogenase [NAD(+)], cytoplasmic (GPD1)
2. Decanoyl-CoA + Glycerol 3-phosphate => Coenzyme A + LysoPA(10:0/0:0); enzyme: Glycerol-3-phosphate acyltransferase (GPAM), glycerol-3-phosphate acyltransferase
3. LysoPA(10:0/0:0) + Isotridecanoyl-CoA => Coenzyme A + PA(10:0/i-13:0); enzyme: 1-Acyl-sn-glycerol-3-phosphate acyltransferase epsilon

References
PMID 16678169, PMID 21173190, PMID 22409430, PMID 18238778, PMID 16460752